Lreu_ra_me (Lactobacillus_reuteri_MM41A_GEM): L-lysine biosynthesis I
Organism: Limosilactobacillus reuteri
6 reactions and 6 genes.

reaction | equation | compartment | EC | gene rule | PMID
4-hydroxy-tetrahydrodipicolinate synthase | L-aspartate 4-semialdehyde + pyruvate -> (2S,4S)-4-hydroxy-2,3,4,5-tetrahydrodipicolinate + H+ + H2O | unknownCompartment1 | - | MBLCLPDI_00697 | 20503968
4-hydroxy-tetrahydrodipicolinate reductase | (2S,4S)-4-hydroxy-2,3,4,5-tetrahydrodipicolinate + NADH-P-OR-NOP + H+ -> (S)-2,3,4,5-tetrahydrodipicolinate + NAD(P)+ + H2O | unknownCompartment1 | - | MBLCLPDI_00698 | 4378965
diaminopimelate decarboxylase | meso-diaminopimelate + H+ -> CO2 + L-lysine | unknownCompartment1 | - | MBLCLPDI_00694 | -
aspartate kinase;aspartokinase | ATP + L-aspartate -> ADP + L-aspartyl-4-phosphate | unknownCompartment1 | - | MBLCLPDI_00693 | -
aspartate semialdehyde dehydrogenase;aspartate-beta-semialdehyde dehydrogenase;aspartate-semialdehyde dehydrogenase | L-aspartate 4-semialdehyde + NADP+ + phosphate <-> L-aspartyl-4-phosphate + NADPH + H+ | unknownCompartment1 | - | MBLCLPDI_00700 | -
succinyl-diaminopimelate desuccinylase;N-succinyl-L,L-diaminopimelate desuccinylase | N-succinyl-L,L-2,6-diaminopimelate + H2O -> L,L-diaminopimelate + succinate | unknownCompartment1 | - | MBLCLPDI_00408 | -

Genes: MBLCLPDI_00697, MBLCLPDI_00694, MBLCLPDI_00698, MBLCLPDI_00693, MBLCLPDI_00700, MBLCLPDI_00408